Lactobacillus selangorensis strain ATCC BAA-66 (Tjmoutinho/Lactobacillus): Glycine, serine and threonine metabolism
Organism: Lactobacillus selangorensis
12 reactions and 12 genes.
The model file names no subsystems; reactions are grouped by the subsystem or pathway that their identifiers have in BiGG, VMH, KEGG or MetaCyc, so a group may be only a fragment of its pathway.

1. ATP:(R)-glycerate 3-phosphotransferase, EC 2.7.1.31
   ATP + Glycerate <=> ADP + H+ + 3-Phosphoglycerate  (cytosol)
   Genes: 81857_._3_._peg_._1099 or 81857_._3_._peg_._783

2. 3-Phospho-D-glycerate:NAD+ 2-oxidoreductase, EC 1.1.1.95
   NAD + 3-Phosphoglycerate <=> NADH + H+ + 3-Phosphonooxypyruvate  (cytosol)
   Genes: 81857_._3_._peg_._1124

3. D-Glycerate:NADP+ 2-oxidoreductase, EC 1.1.1.79, 1.1.1.81
   NADP + Glycerate <=> NADPH + H+ + Hydroxypyruvate  (cytosol)
   Genes: 81857_._3_._peg_._1021 or 81857_._3_._peg_._1021

4. D-Glycerate:NAD+ 2-oxidoreductase, EC 1.1.1.26, 1.1.1.29, 1.1.1.81
   NAD + Glycerate <=> NADH + H+ + Hydroxypyruvate  (cytosol)
   Genes: 81857_._3_._peg_._1021 or 81857_._3_._peg_._1021 or 81857_._3_._peg_._1021

5. ATP:L-homoserine O-phosphotransferase, EC 2.7.1.39
   ATP + L-Homoserine <=> ADP + H+ + O-Phospho-L-homoserine  (cytosol)
   Genes: 81857_._3_._peg_._704

6. rxn12191, EC 1.1.1.-, 1.1.1.1
   NADP + Choline <=> NADPH + H+ + Betaine aldehyde  (cytosol)
   Genes: 81857_._3_._peg_._1590 or 81857_._3_._peg_._2148 or 81857_._3_._peg_._956

7. choline dehydrogenase, EC 1.1.1.1
   NAD + Choline <=> NADH + H+ + Betaine aldehyde  (cytosol)
   Genes: 81857_._3_._peg_._1590 or 81857_._3_._peg_._2148 or 81857_._3_._peg_._956

8. L-Threonine:NAD+ oxidoreductase, EC 1.1.1.103
   NAD + L-Threonine <=> NADH + H+ + L-2-Amino-acetoacetate  (cytosol)
   Genes: 81857_._3_._peg_._910 or 81857_._3_._peg_._910

9. D-serine ammonia-lyase, EC 4.3.1.18
   D-Serine => NH3 + Pyruvate  (cytosol)
   Genes: 81857_._3_._peg_._1218

10. S-Adenosyl-L-methionine:glycine N-methyltransferase, EC 2.1.1.156, 2.1.1.162, 2.1.1.20
   S-Adenosyl-homocysteine + H+ + Sarcosine => S-Adenosyl-L-methionine + Glycine  (cytosol)

11. 5,10-Methylenetetrahydrofolate:glycine hydroxymethyltransferase, EC 2.1.2.1
   H2O + Glycine + 5-10-Methylenetetrahydrofolate <=> L-Serine + Tetrahydrofolate  (cytosol)
   Genes: 81857_._3_._peg_._194

12. L-Arginine:glycine amidinotransferase, EC 2.1.4.1
   Glycine + L-Arginine <=> Ornithine + Glycocyamine  (cytosol)
   Genes: 81857_._3_._peg_._1820